Carotenoid biosynthesis in Nocardia seriolae
Subsystem of KBase model GCF_001865855.1, a genome-scale metabolic model of Nocardia seriolae. It holds 3 reactions and 1 gene.
The model file names no subsystems; reactions are grouped by the subsystem or pathway that their identifiers have in BiGG, VMH, KEGG or MetaCyc, so a group may be only a fragment of its pathway.

- 2 Geranylgeranyl diphosphate -> PPi + H+ + Prephytoene diphosphate in the cytosol. Geranylgeranyl-diphosphate:geranylgeranyl-diphosphate geranylgeranyltransferase (EC 2.5.1.32, 2.5.1.99), encoded by NS506_RS16140. KEGG R02065.
- Prephytoene diphosphate -> PPi + H+ + 15-cis-Phytoene in the cytosol. prephytoene diphosphate:geranylgeranyl-diphosphate geranylgeranyltransferase (EC 2.5.1.32), encoded by NS506_RS16140. KEGG R04218.
- Prephytoene diphosphate -> PPi + H+ + Phytoene in the cytosol. prephytoene diphosphate:geranylgeranyl-diphosphate geranylgeranyltransferase (EC 2.5.1.32), encoded by NS506_RS16140. KEGG R07270.